blankName (saracardoso/Metabolic_Models): Serotonin and melatonin biosynthesis
Organism: Homo sapiens
13 reactions and 29 genes.

1. MAR04537, EC 1.14.16.4
   O2 + tetrahydrobiopterin + tryptophan → 4alpha-hydroxytetrahydrobiopterin + 5-hydroxy-L-tryptophan  (cytosol)
   Genes: TPH1 or TPH2

2. MAR04545, EC 4.1.1.28
   5-hydroxy-L-tryptophan + H+ → CO2 + serotonin  (cytosol)
   Genes: DDC
   Evidence: PMID 11513473

3. MAR04546, EC 2.3.1.87
   acetyl-CoA + serotonin → CoA + H+ + N-acetyl-serotonin  (cytosol)
   Genes: AANAT

4. MAR04547, EC 2.1.1.4
   N-acetyl-serotonin + SAM → H+ + melatonin + SAH  (cytosol)
   Genes: ASMT

5. MAR04550, EC 1.13.11.52
   melatonin + O2 → formyl-N-acetyl-5-methoxykynurenamine  (cytosol)
   Genes: IDO1 or IDO2
   Evidence: PMID 12044950, 12044950 Closed in the default model.

6. MAR04552
   hydroxide + melatonin → melatonin radical  (cytosol)
   Evidence: PMID 12044950 Closed in the default model.

7. MAR04558, EC 1.4.3.4
   H2O + O2 + serotonin → 5-hydroxyindoleacetaldehyde + H+ + H2O2 + NH3  (cytosol)
   Genes: MAOB or MAOA

8. MAR04559, EC 1.2.1.3
   5-hydroxyindoleacetaldehyde + H2O + NAD+ → 5-hydroxyindoleacetate + 2 H+ + NADH  (cytosol)
   Genes: ALDH3A2 or ALDH2 or ALDH1B1 or ALDH9A1 or ALDH7A1
   Evidence: PMID 8155713, 8605195

9. MAR04560, EC 1.2.3.1
   5-hydroxyindoleacetaldehyde + H2O + O2 → 5-hydroxyindoleacetate + H+ + H2O2  (cytosol)
   Genes: AOX1
   Evidence: PMID 11569919, 16143537 Closed in the default model.

10. MAR04561, EC 1.1.1.1
   5-hydroxyindoleacetaldehyde + H+ + NADPH ⇌ 5-hydroxytryptophol + NADP+  (cytosol)
   Genes: ADHFE1 or ADH6 or ADH1A or ADH7 or ADH1B or ADH5 or ADH4 or ADH1C
   Evidence: PMID 10336614, 10336614, 10336614

11. MAR04563, EC 2.1.1.6
   5-hydroxytryptophol + SAM → 5-methoxytryptophol + H+ + SAH  (cytosol)
   Genes: COMT or LRRC51 or TOMT
   Evidence: PMID 7743212, 11821057

12. MAR04548, EC 1.14.14.1
   6-hydroxymelatonin + H+ → hydroxide + melatonin  (cytosol)
   Genes: CYP1B1 or CYP1A1 or CYP1A2
   Evidence: PMID 12044950 Closed in the default model.

13. MAR04553
   cyclic-3-hydroxymelatonin + H2O → hydroxide + melatonin radical  (cytosol)
   Evidence: PMID 12044950 Closed in the default model.

Genes: TPH1, TPH2, DDC, AANAT, ASMT, CYP1B1, CYP1A1, CYP1A2, IDO1, IDO2, MAOB, MAOA, ALDH3A2, ALDH2, ALDH1B1, ALDH9A1, ALDH7A1, AOX1, ADHFE1, ADH6, ADH1A, ADH7, ADH1B, ADH5, ADH4, ADH1C, COMT, LRRC51, TOMT